pyridine nucleotide cycling (plants) in Limosilactobacillus reuteri
Subsystem of I49 (AGStecher/OMM12-Resource), a genome-scale metabolic model of Limosilactobacillus reuteri. It holds 22 reactions and 7 genes.

- ATP + Nicotinamide ribonucleotide <-> PPi + NAD in the cytosol. ATP:nicotinamide-nucleotide adenylyltransferase (EC 2.7.7.18), encoded by QQR14459_1. KEGG R00137; MetaNetX MNXR95841.
- H2O + AMP -> Phosphate + Adenosine in the cytosol. Adenosine 5'-monophosphate phosphohydrolase (EC 3.1.3.5), encoded by QQR15034_1. KEGG R00183; MetaNetX MNXR102037.
- H2O + CMP -> Phosphate + Cytidine in the cytosol. Cytidine-5'-monophosphate phosphohydrolase (EC 3.1.3.5), encoded by QQR15034_1. KEGG R00511; MetaNetX MNXR102034.
- H2O + UMP -> Phosphate + Uridine in the cytosol. Uridine 5'-monophosphate phosphohydrolase (EC 3.1.3.5), encoded by QQR15034_1. KEGG R00963; MetaNetX MNXR102032.
- H2O + Uridine <-> Uracil + D-Ribose in the cytosol. Uridine ribohydrolase (EC 3.2.2.3), encoded by QQR14079_1 or QQR14814_1 or QQR15487_1. KEGG R01080; MetaNetX MNXR105161.
- H2O + Uridine <-> Uracil + beta-D-Ribofuranose in the cytosol. Uridine ribohydrolase (EC 3.2.2.3), encoded by QQR14079_1 or QQR14814_1 or QQR15487_1.
- H2O + IMP -> Phosphate + Inosine in the cytosol. Inosine 5'-monophosphate phosphohydrolase (EC 3.1.3.5), encoded by QQR15034_1. KEGG R01126; MetaNetX MNXR102030.
- H2O + GMP -> Phosphate + Guanosine in the cytosol. Guanosine 5'-monophosphate phosphohydrolase (EC 3.1.3.5), encoded by QQR15034_1. KEGG R01227; MetaNetX MNXR100381.
- H2O + dTMP -> Phosphate + Thymidine in the cytosol. Thymidylate 5'-phosphohydrolase (EC 3.1.3.5), encoded by QQR15034_1. KEGG R01569; MetaNetX MNXR102035.
- H2O + dCMP -> Phosphate + Deoxycytidine in the cytosol. 2'-Deoxycytidine 5'-monophosphate phosphohydrolase (EC 3.1.3.5), encoded by QQR15034_1. KEGG R01664; MetaNetX MNXR102033.
- PRPP + Niacin -> PPi + Nicotinate ribonucleotide in the cytosol. Nicotinate D-ribonucleotide:diphosphate phosphoribosyltransferase (EC 6.3.4.21, 2.4.2.11), encoded by QQR15321_1.
- ATP + Nicotinate ribonucleotide <-> PPi + Deamido-NAD in the cytosol. ATP:nicotinamide-nucleotide adenylyltransferase (EC 2.7.7.18), encoded by QQR14459_1. KEGG R03005; MetaNetX MNXR101978.
- ATP + NH3 + Deamido-NAD -> PPi + 2 H+ + NAD + AMP in the cytosol. deamido-NAD+:ammonia ligase (AMP-forming) (EC 6.3.1.5), encoded by QQR15320_1. KEGG R00189; MetaNetX MNXR101897.
- H2O + Nicotinate ribonucleotide -> Phosphate + Nicotinate D-ribonucleoside in the cytosol. Nicotinate D-ribonucleotide phosphohydrolase (EC 3.1.3.5), encoded by QQR15034_1. KEGG R03346; MetaNetX MNXR102027.
- H2O + dGMP -> Phosphate + Deoxyguanosine in the cytosol. 2'-Deoxyguanosine 5'-monophosphate phosphohydrolase (EC 3.1.3.5), encoded by QQR15034_1. KEGG R01968; MetaNetX MNXR102038.
- H2O + dAMP -> Phosphate + Deoxyadenosine in the cytosol. 2'-Deoxyadenosine 5'-monophosphate phosphohydrolase (EC 3.1.3.5), encoded by QQR15034_1. KEGG R02088; MetaNetX MNXR102036.
- H2O + dUMP -> Phosphate + Deoxyuridine in the cytosol. 2'-Deoxyuridine 5'-monophosphate phosphohydrolase (EC 3.1.3.5), encoded by QQR15034_1. KEGG R02102; MetaNetX MNXR102028.
- H2O + Nicotinamide ribonucleotide -> Phosphate + N-Ribosylnicotinamide in the cytosol. Nicotinamide ribonucleotide phosphohydrolase (EC 3.1.3.5), encoded by QQR15034_1. KEGG R02323; MetaNetX MNXR101970.
- H2O + XMP -> Phosphate + Xanthosine in the cytosol. Xanthosine 5'-phosphate phosphohydrolase (EC 3.1.3.5), encoded by QQR15034_1. KEGG R02719; MetaNetX MNXR102029.
- H2O + 5'-Ribonucleotide -> Phosphate + H+ + Ribonucleoside in the cytosol. 5'-ribonucleotide phosphohydrolase (EC 3.1.3.5), encoded by QQR15034_1. KEGG R07297; MetaNetX MNXR110972.
- H2O + ATP + PRPP + Niacin -> PPi + Phosphate + H+ + ADP + Nicotinate ribonucleotide in the cytosol. nicotinic acid mononucleotide pyrophosphorylase (EC 6.3.4.21, 2.4.2.11), encoded by QQR15321_1. KEGG R01724; MetaNetX MNXR101909.
- H2O + dIMP -> Phosphate + Deoxyinosine in the cytosol. 5'-nucleotidase (dIMP) (EC 3.1.3.5), encoded by QQR15034_1.